Pathway: Degradation of flavonoids - Cyanobacterium endosymbiont of Epithemia clementina
KEGG pathway ceec00946
Organism: Cyanobacterium endosymbiont of Epithemia clementina (Prokaryotes > Bacteria > Cyanobacteriota > unclassified Cyanobacteria)
Projected from a reference pathway through KEGG orthologs, so not all of it need apply to this organism.
Only part of this genome's gene assignments is listed here.
Class: Metabolism > Biosynthesis of other secondary metabolites

[Reactions]
* Daidzin => Daidzein. Daidzin + H2O <=> Daidzein + beta-D-Glucose (R13051, EC 3.2.1.21). Catalysed by beta-glucosidase: P3F56_00990.
* Genistin => Genistein. Genistin + H2O <=> Genistein + beta-D-Glucose (R13052, EC 3.2.1.21). Catalysed by beta-glucosidase: P3F56_00990.
* Isoquercitrin => Quercetin. Isoquercitrin + H2O <=> Quercetin + beta-D-Glucose (R13065, EC 3.2.1.21). Catalysed by beta-glucosidase: P3F56_00990.
* Naringenin 7-O-beta-D-glucoside => Naringenin. Naringenin 7-O-beta-D-glucoside + H2O <=> Naringenin + beta-D-Glucose (R13081, EC 3.2.1.21). Catalysed by beta-glucosidase: P3F56_00990.
